Lysine metabolism in Acinetobacter baumannii OIFC032
Subsystem of AGORA2 Acinetobacter baumannii OIFC032, a genome-scale metabolic model of Acinetobacter baumannii OIFC032, version 2.01. It holds 10 reactions and 17 genes.

- L-Aspartate 4-semialdehyde + Pyruvate ⇌ 4-hydroxy-tetrahydrodipicolinate + H2O + H+ in the cytosol. 4-hydroxy-tetrahydrodipicolinate synthase, encoded by 903890.3.2197.peg or 903890.3.513.peg or 903890.3.586.peg.
- 4-hydroxy-tetrahydrodipicolinate + H+ + NADH ⇌ H2O + NAD+ + 2,3,4,5-Tetrahydrodipicolinate in the cytosol. 4-hydroxy-tetrahydrodipicolinate reductase, encoded by 903890.3.539.peg.
- H2O + Succinyl-CoA + 2,3,4,5-Tetrahydrodipicolinate → CoA + N-Succinyl-2-L-amino-6-oxoheptanedioate in the cytosol. tetrahydrodipicolinate succinylase (EC 2.3.1.117), encoded by 903890.3.1477.peg. MetaNetX MNXR5036.
- 2-Oxoglutarate + N-Succinyl-LL-2,6-diaminoheptanedioate ⇌ L-glutamate + N-Succinyl-2-L-amino-6-oxoheptanedioate in the cytosol. succinyldiaminopimelate transaminase (EC 2.6.1.17), encoded by 903890.3.2873_9.peg. MetaNetX MNXR32377.
- 2-Oxoglutarate + N6-Acetyl-LL-2,6-diaminoheptanedioate ⇌ N Acetyl L 2 amino 6 oxopimelate + L-glutamate in the cytosol. Acetyl-L,L-diaminopimelate aminotransferase (EC 2.6.1.-), encoded by 903890.3.1493.peg or 903890.3.2013.peg. MetaNetX MNXR36038.
- H2O + N6-Acetyl-LL-2,6-diaminoheptanedioate ⇌ LL-2,6-Diaminoheptanedioate + Acetate in the cytosol. N-acetyl-L,L-diaminopimelate deacetylase (EC 3.5.1.47), encoded by 903890.3.1537_17.peg. MetaNetX MNXR6536.
- LL-2,6-Diaminoheptanedioate ⇌ meso-2,6-Diaminoheptanedioate in the cytosol. diaminopimelate epimerase (EC 5.1.1.7), encoded by ACIN5032_RS17530. MetaNetX MNXR1432.
- meso-2,6-Diaminoheptanedioate + H+ → CO2 + L-lysine in the cytosol. diaminopimelate decarboxylase (EC 4.1.1.20), encoded by 903890.3.1754_21.peg or 903890.3.2061_22.peg or 903890.3.2153_22.peg or 903890.3.2806_22.peg or 903890.3.2872_22.peg. MetaNetX MNXR1430.
- L-lysine ⇌ (3S)-3,6-Diaminohexanoate in the cytosol. Lysine 2,3-aminomutase (EC 5.4.3.2), encoded by ACIN5032_RS16670. MetaNetX MNXR3345.
- H2O + N-Succinyl-LL-2,6-diaminoheptanedioate → LL-2,6-Diaminoheptanedioate + Succinate in the cytosol. succinyl-diaminopimelate desuccinylase (EC 3.5.1.18), encoded by 903890.3.1723.peg. MetaNetX MNXR4792.